glycolysis I (from glucose 6-phosphate) in an organism or community that the file does not name
Subsystem of Generated by homology with MetaCyc database (JunGeng/Microbiota-D3), a genome-scale metabolic model of an organism or community that the file does not name. It holds 9 reactions and 10 genes.

reaction | equation | compartment | EC | gene rule | PMID
3PGAREARR-RXN: 2,3-bisphosphoglycerate-independent phosphoglycerate mutase;2,3-bisphosphoglycerate-dependent phosphoglycerate mutase;cofactor-independent phosphoglycerate mutase | 2-phospho-D-glycerate ⇌ 3-phospho-D-glycerate | system | 5.4.2.12 | WP_022361601.1 | -
PHOSGLYPHOS-RXN: phosphoglycerate kinase;3-phosphoglycerate kinase | ATP + 3-phospho-D-glycerate ⇌ ADP + 3-phospho-D-glyceroyl-phosphate | system | 2.7.2.3 | WP_008118243.1 or WP_008118245.1 | -
GAPOXNPHOSPHN-RXN: glyceraldehyde-3-phosphate dehydrogenase;NAD-dependent glyceraldehyde-3-phosphate dehydrogenase;NAD+-dependent glyceraldehyde-3-phosphate dehydrogenase;glyceraldehyde 3-phosphate dehydrogenase | D-glyceraldehyde 3-phosphate + NAD+ + phosphate ⇌ 3-phospho-D-glyceroyl-phosphate + NADH + H+ | system | 1.2.1.12 | WP_008118241.1 | -
2PGADEHYDRAT-RXN: enolase;phosphoglycerate enolase;phosphopyruvate hydratase | 2-phospho-D-glycerate ⇌ phosphoenolpyruvate + H2O | system | 4.2.1.11 | WP_040892983.1 | -
PEPDEPHOS-RXN: pyruvate kinase | ADP + phosphoenolpyruvate + H+ → ATP + pyruvate | system | 2.7.1.40 | WP_040893101.1 | -
PGLUCISOM-RXN: phosphohexose isomerase;phosphoglucose isomerase;glucose-6-phosphate isomerase;Glucose-6-phosphate isomerase;glucose 6-phosphate isomerase | D-glucose-6-phosphate ⇌ beta-D-fructofuranose 6-phosphate | system | 5.3.1.9 | WP_008120866.1 | -
6PFRUCTPHOS-RXN: 6-phosphofructokinase;6-phosphofructose kinase | ATP + beta-D-fructofuranose 6-phosphate → ADP + beta-D-fructose 1,6-bisphosphate + H+ | system | 2.7.1.11 | WP_022361225.1 or WP_022362298.1 | -
F16ALDOLASE-RXN: fructose-bisphosphate aldolase;fructose-1,6-bisphosphate aldolase;D-fructose-1,6-bisphosphate D-glyceraldehyde-3-phosphate-lyase (glycerone-phosphate-forming);fructose bisphosphate aldolase;D-fructose 1,6-bisphosphate aldolase | beta-D-fructose 1,6-bisphosphate ⇌ glycerone phosphate + D-glyceraldehyde 3-phosphate | system | 4.1.2.13 | WP_022362367.1 | -
TRIOSEPISOMERIZATION-RXN: triose phosphate isomerase;D-glyceraldehyde-3-phosphate aldose-ketose-isomerase;triosephosphate isomerase;triose-phosphate isomerase | D-glyceraldehyde 3-phosphate ⇌ glycerone phosphate | system | 5.3.1.1 | WP_008118245.1 | -